One subsystem of Pelethosoma_merdigallinarum_corn_gapFilled_adapted (ParkinsonLab/Chicken_microbiome), a genome-scale metabolic model of an organism or community that the file does not name: 32 reactions and 2 genes.
The model file names no subsystems; reactions are grouped by the subsystem or pathway that their identifiers have in BiGG, VMH, KEGG or MetaCyc, so a group may be only a fragment of its pathway.

1. Butyryl-[acyl-carrier protein]:malonyl-CoA C-acyltransferase(decarboxylating, oxoacyl- and enoyl-reducing), EC 2.3.1.85, 2.3.1.86
   H+ + NADH + But-2-enoyl-[acyl-carrier protein] => NAD + Butyryl-ACP  (cytosol)
   Genes: k141_293_10312_9491

2. butyryl-[acyl-carrier protein]:malonyl-[acyl-carrier-protein] C-acyltransferase (decarboxylating), EC 2.3.1.85, 2.3.1.86
   H+ + Butyryl-ACP + Malonyl-acyl-carrierprotein- => CO2 + 3-Oxohexanoyl-[acp] + ACP  (cytosol)
   Genes: k141_293_10312_9491

3. (3R)-3-Hydroxyhexanoyl-[acyl-carrier-protein]:NADP+ oxidoreductase, EC 2.3.1.85, 2.3.1.86
   NADP + D-3-Hydroxyhexanoyl-[acp] <=> H+ + NADPH + 3-Oxohexanoyl-[acp]  (cytosol)
   Genes: k141_293_10312_9491

4. Dodecanoyl-[acyl-carrier protein]:malonyl-CoA C-acyltransferase(decarboxylating, oxoacyl- and enoyl-reducing), EC 2.3.1.85, 2.3.1.86
   H+ + NADH + (2E)-Dodecenoyl-[acp] => NAD + Dodecanoyl-ACP  (cytosol)
   Genes: k141_293_10312_9491

5. dodecanoyl-[acyl-carrier-protein]:malonyl-[acyl-carrier-protein] C-acyltransferase (decarboxylating), EC 2.3.1.85, 2.3.1.86
   H+ + Dodecanoyl-ACP + Malonyl-acyl-carrierprotein- => CO2 + 3-oxotetradecanoyl-acp + ACP  (cytosol)
   Genes: k141_293_10312_9491

6. (3R)-3-Hydroxytetradecanoyl-[acyl-carrier-protein]:NADP+ oxidoreductase, EC 2.3.1.85, 2.3.1.86
   NADP + HMA <=> H+ + NADPH + 3-oxotetradecanoyl-acp  (cytosol)
   Genes: k141_293_10312_9491

7. Dodecanoyl-[acyl-carrier-protein] hydrolase, EC 3.1.2.21
   H2O + Dodecanoyl-ACP => H+ + ACP + ddca  (cytosol)
   Genes: k141_234_9393_11558

8. (3R)-3-Hydroxybutanoyl-[acyl-carrier-protein] hydro-lyase, EC 2.3.1.85, 2.3.1.86
   D-3-Hydroxyhexanoyl-[acp] <=> H2O + (2E)-Hexenoyl-[acp]  (cytosol)
   Genes: k141_293_10312_9491

9. Hexanoyl-[acyl-carrier protein]:malonyl-CoA C-acyltransferase(decarboxylating, oxoacyl- and enoyl-reducing), EC 2.3.1.85, 2.3.1.86
   H+ + NADH + (2E)-Hexenoyl-[acp] => NAD + Hexanoyl-ACP  (cytosol)
   Genes: k141_293_10312_9491

10. hexanoyl-[acyl-carrier protein]:malonyl-[acyl-carrier-protein] C-acyltransferase (decarboxylating), EC 2.3.1.85, 2.3.1.86
   H+ + Hexanoyl-ACP + Malonyl-acyl-carrierprotein- => CO2 + 3-oxooctanoyl-acp + ACP  (cytosol)
   Genes: k141_293_10312_9491

11. (3R)-3-Hydroxyoctanoyl-[acyl-carrier-protein]:NADP+ oxidoreductase, EC 2.3.1.85, 2.3.1.86
   NADP + (R)-3-Hydroxyoctanoyl-[acyl-carrier protein] <=> H+ + NADPH + 3-oxooctanoyl-acp  (cytosol)
   Genes: k141_293_10312_9491

12. (3R)-3-Hydroxypalmitoyl-[acyl-carrier-protein] hydro-lyase, EC 2.3.1.85, 2.3.1.86
   R-3-hydroxypalmitoyl-acyl-carrierprotein- <=> H2O + (2E)-Hexadecenoyl-[acp]  (cytosol)
   Genes: k141_293_10312_9491

13. Hexadecanoyl-[acyl-carrier protein]:malonyl-CoA C-acyltransferase(decarboxylating, oxoacyl- and enoyl-reducing), EC 2.3.1.85, 2.3.1.86
   H+ + NADH + (2E)-Hexadecenoyl-[acp] => NAD + hexadecanoyl-acp  (cytosol)
   Genes: k141_293_10312_9491

14. (3R)-3-Hydroxybutanoyl-[acyl-carrier-protein] hydro-lyase, EC 2.3.1.85, 2.3.1.86
   (R)-3-Hydroxyoctanoyl-[acyl-carrier protein] => H2O + (2E)-Octenoyl-[acp]  (cytosol)
   Genes: k141_293_10312_9491

15. Octanoyl-[acyl-carrier protein]:malonyl-CoA C-acyltransferase(decarboxylating, oxoacyl- and enoyl-reducing), EC 2.3.1.85, 2.3.1.86
   H+ + NADH + (2E)-Octenoyl-[acp] => NAD + Octanoyl-ACP  (cytosol)
   Genes: k141_293_10312_9491

16. Octanoyl-[acyl-carrier protein]:malonyl-[acyl-carrier-protein] C-acyltransferase (decarboxylating), EC 2.3.1.85, 2.3.1.86
   H+ + Octanoyl-ACP + Malonyl-acyl-carrierprotein- => CO2 + 3-oxodecanoyl-acp + ACP  (cytosol)
   Genes: k141_293_10312_9491

17. (3R)-3-Hydroxydecanoyl-[acyl-carrier-protein]:NADP+ oxidoreductase, EC 2.3.1.85, 2.3.1.86
   H+ + NADPH + 3-oxodecanoyl-acp => NADP + (R)-3-Hydroxydecanoyl-[acyl-carrier protein]  (cytosol)
   Genes: k141_293_10312_9491

18. (3R)-3-Hydroxybutanoyl-[acyl-carrier-protein] hydro-lyase, EC 2.3.1.85, 2.3.1.86
   (R)-3-Hydroxydecanoyl-[acyl-carrier protein] <=> H2O + (2E)-Decenoyl-[acp]  (cytosol)
   Genes: k141_293_10312_9491

19. Decanoyl-[acyl-carrier protein]:malonyl-CoA C-acyltransferase(decarboxylating, oxoacyl- and enoyl-reducing), EC 2.3.1.85, 2.3.1.86
   H+ + NADH + (2E)-Decenoyl-[acp] => NAD + Decanoyl-ACP  (cytosol)
   Genes: k141_293_10312_9491

20. Decanoyl-[acyl-carrier protein]:malonyl-[acyl-carrier-protein] C-acyltransferase (decarboxylating), EC 2.3.1.85, 2.3.1.86
   H+ + Decanoyl-ACP + Malonyl-acyl-carrierprotein- => CO2 + 3-oxododecanoyl-acp + ACP  (cytosol)
   Genes: k141_293_10312_9491

21. (3R)-3-Hydroxydodecanoyl-[acyl-carrier-protein]:NADP+ oxidoreductase, EC 2.3.1.85, 2.3.1.86
   NADP + D-3-Hydroxydodecanoyl-[acp] <=> H+ + NADPH + 3-oxododecanoyl-acp  (cytosol)
   Genes: k141_293_10312_9491

22. fatty-acyl-ACP hydrolase, EC 3.1.2.14
   H2O + Decanoyl-ACP => H+ + ACP + Decanoate  (cytosol)

23. fatty-acyl-ACP hydrolase, EC 3.1.2.14
   H2O + Octanoyl-ACP => H+ + ACP + octanoate  (cytosol)

24. (3R)-3-Hydroxypalmitoyl-[acyl-carrier-protein] hydro-lyase, EC 2.3.1.85, 2.3.1.86
   HMA <=> H2O + (2E)-Tetradecenoyl-[acp]  (cytosol)
   Genes: k141_293_10312_9491

25. Tetradecanoyl-[acyl-carrier protein]:malonyl-CoA C-acyltransferase(decarboxylating, oxoacyl- and enoyl-reducing), EC 2.3.1.85, 2.3.1.86
   H+ + NADH + (2E)-Tetradecenoyl-[acp] => NAD + Myristoyl-ACP  (cytosol)
   Genes: k141_293_10312_9491

26. Tetradecanoyl-[acyl-carrier protein]:malonyl-[acyl-carrier-protein] C-acyltransferase (decarboxylating), EC 2.3.1.85, 2.3.1.86
   H+ + Myristoyl-ACP + Malonyl-acyl-carrierprotein- => CO2 + 3-oxohexadecanoyl-acp + ACP  (cytosol)
   Genes: k141_293_10312_9491

27. (3R)-3-Hydroxypalmitoyl-[acyl-carrier-protein]:NADP+ oxidoreductase, EC 2.3.1.85, 2.3.1.86
   NADP + R-3-hydroxypalmitoyl-acyl-carrierprotein- <=> H+ + NADPH + 3-oxohexadecanoyl-acp  (cytosol)
   Genes: k141_293_10312_9491

28. fatty-acyl-ACP hydrolase, EC 3.1.2.14
   H2O + Myristoyl-ACP => H+ + ACP + Myristic acid  (cytosol)

29. (3R)-3-Hydroxybutanoyl-[acyl-carrier protein]:NADP+ oxidoreductase, EC 2.3.1.85, 2.3.1.86
   NADP + (R)-3-Hydroxybutanoyl-[acyl-carrier protein] <=> H+ + NADPH + Acetoacetyl-ACP  (cytosol)
   Genes: k141_293_10312_9491

30. Acyl-[acyl-carrier-protein]:malonyl-[acyl-carrier-protein] C-acyltransferase (decarboxylating), EC 2.3.1.85, 2.3.1.86
   H+ + Malonyl-acyl-carrierprotein- + Acetyl-ACP => CO2 + Acetoacetyl-ACP + ACP  (cytosol)
   Genes: k141_293_10312_9491

31. fatty-acyl-ACP hydrolase, EC 3.1.2.14
   H2O + Octadecanoyl-ACP => H+ + ACP + ocdca  (cytosol)

32. RXN-9548, EC 3.1.2.14
   H2O + Stearoyl-[acyl-carrier protein] => H+ + ACP + ocdca  (cytosol)

Genes: k141_293_10312_9491, k141_234_9393_11558

Subsystem: palmitoleate biosynthesis I (from (5Z)-dodec-5-enoate)